Pathway: RNA polymerase - Acinetobacter baumannii AbH12O-A2
KEGG pathway abk03020
Organism: Acinetobacter baumannii AbH12O-A2 (Prokaryotes > Bacteria > other Gammaproteobacteria > Acinetobacter)
Derived from the reference map by orthology, which does not show that the pathway is active here.
Class: Genetic Information Processing > Transcription

## Genes
* rpoB (LX00_01525): DNA-directed RNA polymerase subunit beta [K03043; EC 2.7.7.6]
* LX00_01530: DNA-directed RNA polymerase subunit beta' [K03046; EC 2.7.7.6]
* LX00_16420: DNA-directed RNA polymerase subunit alpha [K03040; EC 2.7.7.6]
* LX00_17035: DNA-directed RNA polymerase subunit omega [K03060; EC 2.7.7.6]
